Folate biosynthesis in Gardnerella vaginalis
Subsystem of 2702.108 (emmamglass/bacterialvaginosis_interactions), a genome-scale metabolic model of Gardnerella vaginalis. It holds 12 reactions and 7 genes.
The model file names no subsystems; reactions are grouped by the subsystem or pathway that their identifiers have in BiGG, VMH, KEGG or MetaCyc, so a group may be only a fragment of its pathway.
Identifiers like roa:Pd630_LPD03332 are KEGG genes, often of other species, which seem to stand in for this genome's matching genes.

reaction | equation | compartment | EC | gene rule | PMID
Aminodeoxychorismate Synthase | Chorismate + L-Glutamine ⇌ ADC + L-Glutamate | cytosol | 2.6.1.85 | roa:Pd630_LPD03332 | -
7,8-dihydrofolate synthetase | Dihydropteroate + ATP + L-Glutamate → ADP + Phosphate + H+ + Dihydrofolate | cytosol | 6.3.2.12, 6.3.2.17 | gva:HMPREF0424_0464 | -
4-amino-4-deoxychorismate pyruvate-lyase | ADC → Pyruvate + H+ + ABEE | cytosol | 4.1.3.38 | - | -
(2-amino-4-hydroxy-7,8-dihydropteridin-6-yl)methyl-diphosphate:4-aminobenzoate 2-amino-4-hydroxydihydropteridine-6-methenyltransferase | ABEE + 2-Amino-4-hydroxy-6-hydroxymethyl-7-8-dihydropteridinediphosphate → PPi + Dihydropteroate | cytosol | 2.5.1.15 | gva:HMPREF0424_0665 | -
2-Amino-4-hydroxy-6-hydroxymethyl-7,8-dihydropteridine:4- | ABEE + 6-hydroxymethyl dihydropterin ⇌ H2O + Dihydropteroate | cytosol | 2.5.1.15 | gva:HMPREF0424_0665 | -
Dihydroneopterin Aldolase | Dihydroneopterin ⇌ Glycolaldehyde + 6-hydroxymethyl dihydropterin | cytosol | 4.1.2.25 | gvg:HMPREF0421_20443 | -
2-amino-4-hydroxy-6-hydroxymethyldihydropteridine diphosphokinase | 6-hydroxymethyl dihydropterin + ATP ⇌ 2-Amino-4-hydroxy-6-hydroxymethyl-7-8-dihydropteridinediphosphate + AMP + 2 H+ | cytosol | 2.7.6.3 | gva:HMPREF0424_0664 or gvg:HMPREF0421_20443 | -
Gtp 8,9-Hydrolase | H2O + GTP → Formamidopyrimidine nucleoside triphosphate + H+ | cytosol | 3.5.4.16 | fmo:C4N19_01830 | -
Formamidopyrimidine Nucleoside Triphosphate Amidohydrolase | H2O + Formamidopyrimidine nucleoside triphosphate ⇌ 2,5-Diaminopyrimidine nucleoside triphosphate + Formate + H+ | cytosol | 3.5.4.16 | fmo:C4N19_01830 | -
2,5-Diaminopyrimidine Nucleoside Triphosphate Mutase | 2,5-Diaminopyrimidine nucleoside triphosphate ⇌ 2,5-Diamino-6-(5'-triphosphoryl-3',4'-trihydroxy-2'-oxopentyl)- amino-4-oxopyrimidine | cytosol | 3.5.4.16 | fmo:C4N19_01830 | -
2-Amino-4-Hydroxy-6-(Erythro-1,2,3-Trihydroxypropyl) Dihydropteridine Triphosphate Hydrolase | 2,5-Diamino-6-(5'-triphosphoryl-3',4'-trihydroxy-2'-oxopentyl)- amino-4-oxopyrimidine → 7,8-Dihydroneopterin 3'-triphosphate + H2O | cytosol | 3.5.4.16 | fmo:C4N19_01830 | -
Molybdenum Cofactor Biosynthesis Protein 1 | H2O + GTP → 8-amino-2,12,12-trihydroxy-4,4a,5a,6,9,10,11,11a,12,12a-decahydro-[1,3,2]dioxaphosphinino[4',5':5,6]pyrano[3,2-g]pteridine 2-oxide + PPi + H+ | cytosol | 4.1.99.18 | mtuh:I917_06110 | -

Genes: roa:Pd630_LPD03332, gva:HMPREF0424_0664, gvg:HMPREF0421_20443, gva:HMPREF0424_0464, gva:HMPREF0424_0665, fmo:C4N19_01830, mtuh:I917_06110